Biotin Biosynthesis in an organism or community that the file does not name
Subsystem of 2015_10_06_model (marichards/methanococcus), a genome-scale metabolic model of an organism or community that the file does not name. It holds 4 reactions and 4 genes.

reaction | equation | compartment | EC | gene rule | PMID
rxn02296[c0]: 6-Carboxyhyxanoate:CoA ligase (AMP-forming) | H+ + CoA + ATP + Pimelate → PPi + AMP + Pimeloyl-CoA | cytosol | 6.2.1.14 | mmp1575 | -
rxn02312[c0]: S-Adenosyl-L-methionine:8-amino-7-oxononanoate aminotransferase | S-Adenosyl-L-methionine + 8-Amino-7-oxononanoate ⇌ 7-8-Diaminononanoate + S-Adenosyl-4-methylthio-2-oxobutanoate | cytosol | 2.6.1.62 | mmp0865 | -
rxn02277[c0]: 7,8-Diaminononanoate:carbon-dioxide cyclo-ligase | CO2 + ATP + 7-8-Diaminononanoate → 3 H+ + Phosphate + ADP + Dethiobiotin | cytosol | 6.3.3.3 | mmp1573 | -
rxn08180[c0]: Biotin synthase | S-Adenosyl-L-methionine + Dethiobiotin + S → H+ + L-Methionine + 5'-Deoxyadenosine + BIOT | cytosol | 2.8.1.6 | mmp1238 | -

Genes: mmp1575, mmp1238, mmp1573, mmp0865